One subsystem of 1958780.3 (emmamglass/ProbioticsAndWomensHealth), a genome-scale metabolic model of Clostridium merdae: 10 reactions and 14 genes.
The model file names no subsystems; reactions are grouped by the subsystem or pathway that their identifiers have in BiGG, VMH, KEGG or MetaCyc, so a group may be only a fragment of its pathway.
The model names genes by KEGG entries, such as pcay:FRD00_24375. These are probably homologs, not this organism's own genes.

1. D-Allose-6-Phosphate Aldose-Ketose-Isomerase, EC 5.3.1.-
   D-Allose 6-phosphate <=> Allulose 6-phosphate  (cytosol)
   Genes: pcay:FRD00_24375 or ruj:E5Z56_09590 or dca:Desca_2643

2. D-Fructose 1-phosphate D-glyceraldehyde-3-phosphate-lyase, EC 4.1.2.13
   D-fructose-1-phosphate <=> D-Glyceraldehyde + Glycerone-phosphate  (cytosol)
   Genes: dov:DSCO28_33870 or capr:EQM14_00460

3. L-fucose:NAD+ 1-oxidoreductase, EC 1.1.1.122
   L-Fucose + NAD <=> L-Fucono-1,5-lactone + NADH + H+  (cytosol)
   Genes: bmq:BMQ_3843

4. D-Mannose 6-phosphate 1,6-phosphomutase, EC 5.4.2.8
   D-Mannose1-phosphate <=> D-mannose-6-phosphate  (cytosol)
   Genes: lmf:LMOf2365_1901

5. Protein-N(pai)-phosphohistidine:sugar N(pai)-phosphotransferase, EC 2.7.1.69
   beta-D-Mannose + Protein N-pros-phosphohistidine <=> Protein histidine + D-mannose-6-phosphate  (cytosol)
   Genes: lzh:D1B17_12095

6. Mannose-1-Phosphate Guanylyltransferase, EC 2.7.7.13
   GTP + D-Mannose1-phosphate => PPi + GDP-mannose  (cytosol)
   Genes: ful:C4N20_04100

7. D-Glucitol:NAD+ 2-oxidoreductase, EC 1.1.1.124, 1.1.1.138, 1.1.1.14
   Sorbitol + NAD <=> NADH + H+ + D-Fructose  (cytosol)
   Genes: paus:NCTC13651_02130 or ntr:B0W44_16735

8. ATP:D-fructose 6-phosphotransferase, EC 2.7.1.1, 2.7.1.4
   D-Fructose + ATP <=> ADP + H+ + 6-O-phosphonato-beta-D-fructofuranose  (cytosol)
   Genes: lua:D4A81_03970

9. Diphosphate:Beta-D-Fructose-6-Phosphate 1-Phosphotransferase, EC 2.7.1.90
   PPi + 6-O-phosphonato-beta-D-fructofuranose <=> Phosphate + H+ + 1,6-di-O-phosphonato-beta-D-fructofuranose  (cytosol)
   Genes: rbp:B6259_07215

10. L-Rhamnonate hydro-lyase, EC 4.2.1.90
   L-Rhamnonate => 2-Dehydro-3-deoxy-L-rhamnonate + H2O  (cytosol)
   Genes: sod:Sant_1383

Genes: pcay:FRD00_24375, ruj:E5Z56_09590, dca:Desca_2643, dov:DSCO28_33870, capr:EQM14_00460, bmq:BMQ_3843, lmf:LMOf2365_1901, ful:C4N20_04100, lua:D4A81_03970, paus:NCTC13651_02130, ntr:B0W44_16735, lzh:D1B17_12095, sod:Sant_1383, rbp:B6259_07215

Subsystem: Fructose and mannose metabolism